AalgeraePRA339 (maureencarey/paradigm): Pyrimidine metabolism
Organism: an organism or community that the file does not name
3 reactions and 2 genes.
The model file names no subsystems; reactions are grouped by the subsystem or pathway that their identifiers have in BiGG, VMH, KEGG or MetaCyc, so a group may be only a fragment of its pathway.

reaction | equation | compartment | EC | gene rule | PMID
DCMPDA: DCMP deaminase | DCMP + H2O + H+ => DUMP + Ammonium | cytosol | 3.5.4.12 | H312_03046-t26_1-p1 | -
NTP7: Nucleoside-triphosphatase (UTP) | H2O + UTP => H+ + Phosphate + UDP | cytosol | 3.6.1.39, 3.6.1.5, 3.6.1.15 | H312_03476-t26_1-p1 | -
DTPH: DTDP phosphohydrolase | DTDP + H2O => DTMP + H+ + Phosphate | cytosol | 3.6.1.5 | H312_03476-t26_1-p1 | -

Genes: H312_03046-t26_1-p1, H312_03476-t26_1-p1